A KEGG organism pathway
Organism: Leucobacter insecticola (Prokaryotes > Bacteria > Actinomycetota > Leucobacter) (part 1 of 2)
Derived from the reference map by orthology, which does not show that the pathway is active here.

## Reaction sequence 1
1. GTP <=> 2,5-Diamino-6-(5-phospho-D-ribosylamino)pyrimidin-4(3H)-one. GTP + 4 H2O <=> Formate + 2,5-Diamino-6-(5-phospho-D-ribosylamino)pyrimidin-4(3H)-one + 2 Orthophosphate (R00425, EC 3.5.4.25). Catalysed by 3,4-dihydroxy 2-butanone 4-phosphate synthase / GTP cyclohydrolase II: ribA (G7067_03670).
2. 2,5-Diamino-6-(5-phospho-D-ribosylamino)pyrimidin-4(3H)-one <=> 5-Amino-6-(5'-phosphoribosylamino)uracil. 2,5-Diamino-6-(5-phospho-D-ribosylamino)pyrimidin-4(3H)-one + H2O <=> 5-Amino-6-(5'-phosphoribosylamino)uracil + Ammonia (R03459, EC 3.5.4.26). Catalysed by diaminohydroxyphosphoribosylaminopyrimidine deaminase / 5-amino-6-(5-phosphoribosylamino)uracil reductase: G7067_03680, G7067_03685.
3. 5-Amino-6-(5'-phosphoribosylamino)uracil <=> 5-Amino-6-(5'-phospho-D-ribitylamino)uracil. 5-Amino-6-(5'-phospho-D-ribitylamino)uracil + NADP+ <=> 5-Amino-6-(5'-phosphoribosylamino)uracil + NADPH + H+ (R03458, EC 1.1.1.193). Catalysed by diaminohydroxyphosphoribosylaminopyrimidine deaminase / 5-amino-6-(5-phosphoribosylamino)uracil reductase: G7067_03680, G7067_03685.
4. 5-Amino-6-(5'-phospho-D-ribitylamino)uracil <=> 5-Amino-6-(1-D-ribitylamino)uracil. 5-Amino-6-(5'-phospho-D-ribitylamino)uracil + H2O <=> 5-Amino-6-(1-D-ribitylamino)uracil + Orthophosphate (R07280, EC 3.1.3.104). Catalysed by 5-amino-6-(5-phospho-D-ribitylamino)uracil phosphatase: G7067_01235.
5. New starting compound: D-Ribulose 5-phosphate <=> L-3,4-Dihydroxybutan-2-one 4-phosphate. D-Ribulose 5-phosphate <=> L-3,4-Dihydroxybutan-2-one 4-phosphate + Formate (R07281, EC 4.1.99.12). Catalysed by 3,4-dihydroxy 2-butanone 4-phosphate synthase / GTP cyclohydrolase II: ribA.
6. 5-Amino-6-(1-D-ribitylamino)uracil + L-3,4-Dihydroxybutan-2-one 4-phosphate <=> 6,7-Dimethyl-8-(D-ribityl)lumazine. 5-Amino-6-(1-D-ribitylamino)uracil + L-3,4-Dihydroxybutan-2-one 4-phosphate <=> 6,7-Dimethyl-8-(D-ribityl)lumazine + 2 H2O + Orthophosphate (R04457, EC 2.5.1.78). Catalysed by 6,7-dimethyl-8-ribityllumazine synthase: G7067_03665.
7. 6,7-Dimethyl-8-(D-ribityl)lumazine <=> Riboflavin. 2 6,7-Dimethyl-8-(D-ribityl)lumazine <=> Riboflavin + 5-Amino-6-(1-D-ribitylamino)uracil (R00066, EC 2.5.1.9). Catalysed by riboflavin synthase: G7067_03675.
8. Riboflavin <=> FMN. ATP + Riboflavin <=> ADP + FMN (R00549, EC 2.7.1.26). Catalysed by riboflavin kinase / FMN adenylyltransferase: G7067_05045.
9. FMN <=> FAD. ATP + FMN <=> Diphosphate + FAD (R00161, EC 2.7.7.2). Catalysed by riboflavin kinase / FMN adenylyltransferase: G7067_05045.

## Reaction sequence 2
1. Dimethylallyl diphosphate + Isopentenyl diphosphate <=> Geranyl diphosphate. Dimethylallyl diphosphate + Isopentenyl diphosphate <=> Diphosphate + Geranyl diphosphate (R01658, EC 2.5.1.1). Catalysed by geranylgeranyl diphosphate synthase, type II: G7067_09110.
2. Geranyl diphosphate + Isopentenyl diphosphate <=> trans,trans-Farnesyl diphosphate. Geranyl diphosphate + Isopentenyl diphosphate <=> Diphosphate + trans,trans-Farnesyl diphosphate (R02003, EC 2.5.1.10). Catalysed by geranylgeranyl diphosphate synthase, type II: G7067_09110.
3. trans,trans-Farnesyl diphosphate + Isopentenyl diphosphate <=> Geranylgeranyl diphosphate. trans,trans-Farnesyl diphosphate + Isopentenyl diphosphate <=> Diphosphate + Geranylgeranyl diphosphate (R02061, EC 2.5.1.29). Catalysed by geranylgeranyl diphosphate synthase, type II: G7067_09110.

## Reaction sequence 3 (genes listed for only part of it)
1. L-Glutamate <=> L-Glutamyl-tRNA(Glu). tRNA(Glu) + L-Glutamate + ATP <=> L-Glutamyl-tRNA(Glu) + Diphosphate + AMP (R05578, EC 6.1.1.17). Catalysed by glutamyl-tRNA synthetase: G7067_08460.
2. L-Glutamyl-tRNA(Glu) <=> (S)-4-Amino-5-oxopentanoate. L-Glutamyl-tRNA(Glu) + NADPH + H+ <=> (S)-4-Amino-5-oxopentanoate + tRNA(Glu) + NADP+ (R04109, EC 1.2.1.70). Catalysed by glutamyl-tRNA reductase: G7067_02870.
3. (S)-4-Amino-5-oxopentanoate <=> 5-Aminolevulinate. 5-Aminolevulinate <=> (S)-4-Amino-5-oxopentanoate (R02272, EC 5.4.3.8). Catalysed by glutamate-1-semialdehyde 2,1-aminomutase: G7067_02910.
4. 5-Aminolevulinate <=> Porphobilinogen. 2 5-Aminolevulinate <=> Porphobilinogen + 2 H2O (R00036, EC 4.2.1.24). Catalysed by porphobilinogen synthase: hemB (G7067_02905).
5. Porphobilinogen <=> Hydroxymethylbilane. 4 Porphobilinogen + H2O <=> Hydroxymethylbilane + 4 Ammonia (R00084, EC 2.5.1.61). Catalysed by hydroxymethylbilane synthase: hemC (G7067_02895).
6. Hydroxymethylbilane <=> Uroporphyrinogen III. Hydroxymethylbilane <=> Uroporphyrinogen III + H2O (R03165, EC 4.2.1.75). Catalysed by uroporphyrinogen-III synthase: G7067_02900, G7067_03495.
7. Uroporphyrinogen III <=> Coproporphyrinogen III. Uroporphyrinogen III <=> Coproporphyrinogen III + 4 CO2 (R03197, EC 4.1.1.37). Catalysed by uroporphyrinogen decarboxylase: hemE (G7067_02875).
8. Coproporphyrinogen III <=> Protoporphyrinogen IX. Reaction R03220 or R06895. No gene is listed for this step.
9. Protoporphyrinogen IX <=> Protoporphyrin. Protoporphyrinogen IX + 3 Oxygen <=> Protoporphyrin + 3 Hydrogen peroxide (R03222, EC 1.3.3.4). Catalysed by protoporphyrinogen/coproporphyrinogen III oxidase: G7067_02880.
10. Protoporphyrin <=> Heme. Protoporphyrin + Fe2+ <=> Heme + 2 H+ (R00310, EC 4.98.1.1). Catalysed by protoporphyrin/coproporphyrin ferrochelatase: G7067_02890.

## Reaction sequence 4 (genes listed for only part of it)
1. 5-Phospho-alpha-D-ribose 1-diphosphate <=> 1-(5-Phospho-D-ribosyl)-ATP. Reaction R01071. No gene is listed for this step.
2. 1-(5-Phospho-D-ribosyl)-ATP <=> Phosphoribosyl-AMP. 1-(5-Phospho-D-ribosyl)-ATP + H2O <=> Phosphoribosyl-AMP + Diphosphate (R04035, EC 3.6.1.31). Catalysed by phosphoribosyl-ATP pyrophosphohydrolase: G7067_08245.
3. Phosphoribosyl-AMP <=> 5-(5-Phospho-D-ribosylaminoformimino)-1-(5-phosphoribosyl)-imidazole-4-carboxamide. Phosphoribosyl-AMP + H2O <=> 5-(5-Phospho-D-ribosylaminoformimino)-1-(5-phosphoribosyl)-imidazole-4-carboxamide (R04037, EC 3.5.4.19). Catalysed by phosphoribosyl-AMP cyclohydrolase: hisI (G7067_08260).
4. 5-(5-Phospho-D-ribosylaminoformimino)-1-(5-phosphoribosyl)-imidazole-4-carboxamide <=> N-(5'-Phospho-D-1'-ribulosylformimino)-5-amino-1-(5''-phospho-D-ribosyl)-4-imidazolecarboxamide (R04640, EC 5.3.1.16). Catalysed by phosphoribosyl isomerase A: priA (G7067_11575).
5. N-(5'-Phospho-D-1'-ribulosylformimino)-5-amino-1-(5''-phospho-D-ribosyl)-4-imidazolecarboxamide <=> D-erythro-1-(Imidazol-4-yl)glycerol 3-phosphate. N-(5'-Phospho-D-1'-ribulosylformimino)-5-amino-1-(5''-phospho-D-ribosyl)-4-imidazolecarboxamide + L-Glutamine <=> D-erythro-1-(Imidazol-4-yl)glycerol 3-phosphate + 1-(5'-Phosphoribosyl)-5-amino-4-imidazolecarboxamide + L-Glutamate (R04558, EC 4.3.2.10). Catalysed by imidazole glycerol-phosphate synthase subunit HisH: hisH (G7067_11580).
6. D-erythro-1-(Imidazol-4-yl)glycerol 3-phosphate <=> 3-(Imidazol-4-yl)-2-oxopropyl phosphate. D-erythro-1-(Imidazol-4-yl)glycerol 3-phosphate <=> 3-(Imidazol-4-yl)-2-oxopropyl phosphate + H2O (R03457, EC 4.2.1.19). Catalysed by imidazoleglycerol-phosphate dehydratase: hisB (G7067_11585).
7. 3-(Imidazol-4-yl)-2-oxopropyl phosphate <=> L-Histidinol phosphate. L-Histidinol phosphate + 2-Oxoglutarate <=> 3-(Imidazol-4-yl)-2-oxopropyl phosphate + L-Glutamate (R03243, EC 2.6.1.9). Catalysed by histidinol-phosphate aminotransferase: hisC (G7067_02110), G7067_06585, G7067_11590.
8. L-Histidinol phosphate <=> L-Histidinol. L-Histidinol phosphate + H2O <=> L-Histidinol + Orthophosphate (R03013, EC 3.1.3.15). Catalysed by histidinol-phosphatase: G7067_11980.
9. L-Histidinol <=> L-Histidinal. Reaction R03012. No gene is listed for this step.
10. L-Histidinal <=> L-Histidine. Reaction R01163. No gene is listed for this step.

## Reaction sequence 5 (genes listed for only part of it)
1. D-Glyceraldehyde 3-phosphate + Pyruvate <=> 1-Deoxy-D-xylulose 5-phosphate. Pyruvate + D-Glyceraldehyde 3-phosphate <=> 1-Deoxy-D-xylulose 5-phosphate + CO2 (R05636, EC 2.2.1.7). Catalysed by 1-deoxy-D-xylulose-5-phosphate synthase: dxs (G7067_09295).
2. 1-Deoxy-D-xylulose 5-phosphate <=> 2-C-Methyl-D-erythritol 4-phosphate. 2-C-Methyl-D-erythritol 4-phosphate + NADP+ <=> 1-Deoxy-D-xylulose 5-phosphate + NADPH + H+ (R05688, EC 1.1.1.267). Catalysed by 1-deoxy-D-xylulose-5-phosphate reductoisomerase: G7067_12960.
3. 2-C-Methyl-D-erythritol 4-phosphate <=> 4-(Cytidine 5'-diphospho)-2-C-methyl-D-erythritol. 2-C-Methyl-D-erythritol 4-phosphate + CTP <=> 4-(Cytidine 5'-diphospho)-2-C-methyl-D-erythritol + Diphosphate (R05633, EC 2.7.7.60). Catalysed by 2-C-methyl-D-erythritol 4-phosphate cytidylyltransferase: ispD (G7067_00560).
4. 4-(Cytidine 5'-diphospho)-2-C-methyl-D-erythritol <=> 2-Phospho-4-(cytidine 5'-diphospho)-2-C-methyl-D-erythritol. Reaction R05634. No gene is listed for this step.
5. 2-Phospho-4-(cytidine 5'-diphospho)-2-C-methyl-D-erythritol <=> 2-C-Methyl-D-erythritol 2,4-cyclodiphosphate. 2-Phospho-4-(cytidine 5'-diphospho)-2-C-methyl-D-erythritol <=> 2-C-Methyl-D-erythritol 2,4-cyclodiphosphate + CMP (R05637, EC 4.6.1.12). Catalysed by 2-C-methyl-D-erythritol 2,4-cyclodiphosphate synthase: G7067_00565.
6. 2-C-Methyl-D-erythritol 2,4-cyclodiphosphate <=> 1-Hydroxy-2-methyl-2-butenyl 4-diphosphate. 2-C-Methyl-D-erythritol 2,4-cyclodiphosphate + 2 Reduced ferredoxin <=> 1-Hydroxy-2-methyl-2-butenyl 4-diphosphate + H2O + 2 Oxidized ferredoxin (R08689, EC 1.17.7.1). Catalysed by (E)-4-hydroxy-3-methylbut-2-enyl-diphosphate synthase: ispG (G7067_12930). Alternatively: 1-Hydroxy-2-methyl-2-butenyl 4-diphosphate + H2O + Oxidized flavodoxin <=> 2-C-Methyl-D-erythritol 2,4-cyclodiphosphate + Reduced flavodoxin (R10859, EC 1.17.7.3). Catalysed by (E)-4-hydroxy-3-methylbut-2-enyl-diphosphate synthase: ispG.
7. 1-Hydroxy-2-methyl-2-butenyl 4-diphosphate <=> Isopentenyl diphosphate. Reaction R05884. No gene is listed for this step.
8. Isopentenyl diphosphate <=> Dimethylallyl diphosphate (R01123, EC 5.3.3.2). Catalysed by isopentenyl-diphosphate Delta-isomerase: idi (G7067_09105).

## Reaction sequence 6 (genes listed for only part of it)
1. L-Aspartate <=> 4-Phospho-L-aspartate. Reaction R00480. No gene is listed for this step.
2. 4-Phospho-L-aspartate <=> L-Aspartate 4-semialdehyde. L-Aspartate 4-semialdehyde + Orthophosphate + NADP+ <=> 4-Phospho-L-aspartate + NADPH + H+ (R02291, EC 1.2.1.11). Catalysed by aspartate-semialdehyde dehydrogenase: G7067_00730.
3. L-Aspartate 4-semialdehyde <=> (2S,4S)-4-Hydroxy-2,3,4,5-tetrahydrodipicolinate. L-Aspartate 4-semialdehyde + Pyruvate <=> (2S,4S)-4-Hydroxy-2,3,4,5-tetrahydrodipicolinate + H2O (R10147, EC 4.3.3.7). Catalysed by 4-hydroxy-tetrahydrodipicolinate synthase: G7067_11730.
4. (2S,4S)-4-Hydroxy-2,3,4,5-tetrahydrodipicolinate <=> 2,3,4,5-Tetrahydrodipicolinate. 2,3,4,5-Tetrahydrodipicolinate + NAD+ + H2O <=> (2S,4S)-4-Hydroxy-2,3,4,5-tetrahydrodipicolinate + NADH + H+ (R04198, EC 1.17.1.8). Catalysed by 4-hydroxy-tetrahydrodipicolinate reductase: G7067_11855. Alternatively: 2,3,4,5-Tetrahydrodipicolinate + NADP+ + H2O <=> (2S,4S)-4-Hydroxy-2,3,4,5-tetrahydrodipicolinate + NADPH + H+ (R04199, EC 1.17.1.8). Catalysed by 4-hydroxy-tetrahydrodipicolinate reductase: G7067_11855.
5. 2,3,4,5-Tetrahydrodipicolinate <=> LL-2,6-Diaminoheptanedioate. Reaction R07613. No gene is listed for this step.
6. LL-2,6-Diaminoheptanedioate <=> meso-2,6-Diaminoheptanedioate (R02735, EC 5.1.1.7). Catalysed by diaminopimelate epimerase: G7067_11620.
7. meso-2,6-Diaminoheptanedioate <=> L-Lysine. meso-2,6-Diaminoheptanedioate <=> L-Lysine + CO2 (R00451, EC 4.1.1.20). Catalysed by diaminopimelate decarboxylase: lysA (G7067_01315), lysA (G7067_12740).

## Reaction sequence 7 (genes listed for only part of it)
1. Pyruvate <=> (S)-2-Acetolactate. (S)-2-Acetolactate + CO2 <=> 2 Pyruvate (R00226, EC 2.2.1.6). Catalysed by acetolactate synthase I/II/III large subunit: G7067_11905; acetolactate synthase I/III small subunit: ilvN (G7067_11900).
2. (S)-2-Acetolactate <=> 3-Hydroxy-3-methyl-2-oxobutanoic acid. Reaction R05071. No gene is listed for this step.
3. 3-Hydroxy-3-methyl-2-oxobutanoic acid <=> (R)-2,3-Dihydroxy-3-methylbutanoate. Reaction R04440. No gene is listed for this step.
4. (R)-2,3-Dihydroxy-3-methylbutanoate <=> 3-Methyl-2-oxobutanoic acid. (R)-2,3-Dihydroxy-3-methylbutanoate <=> 3-Methyl-2-oxobutanoic acid + H2O (R04441, EC 4.2.1.9). Catalysed by dihydroxy-acid dehydratase: ilvD (G7067_11910).
5. 3-Methyl-2-oxobutanoic acid <=> L-Valine. L-Valine + 2-Oxoglutarate <=> 3-Methyl-2-oxobutanoic acid + L-Glutamate (R01214, EC 2.6.1.42). Catalysed by branched-chain amino acid aminotransferase: G7067_07805.
6. New starting compound: 2-Oxobutanoate <=> (S)-2-Aceto-2-hydroxybutanoate. Pyruvate + 2-Oxobutanoate <=> (S)-2-Aceto-2-hydroxybutanoate + CO2 (R08648, EC 2.2.1.6). Catalysed by acetolactate synthase I/II/III large subunit: G7067_11905; acetolactate synthase I/III small subunit: ilvN.
7. (S)-2-Aceto-2-hydroxybutanoate <=> (R)-3-Hydroxy-3-methyl-2-oxopentanoate. Reaction R05069. No gene is listed for this step.
8. (R)-3-Hydroxy-3-methyl-2-oxopentanoate <=> (R)-2,3-Dihydroxy-3-methylpentanoate. Reaction R05068. No gene is listed for this step.
9. (R)-2,3-Dihydroxy-3-methylpentanoate <=> (S)-3-Methyl-2-oxopentanoic acid. (R)-2,3-Dihydroxy-3-methylpentanoate <=> (S)-3-Methyl-2-oxopentanoic acid + H2O (R05070, EC 4.2.1.9). Catalysed by dihydroxy-acid dehydratase: ilvD.
10. (S)-3-Methyl-2-oxopentanoic acid <=> L-Isoleucine. L-Isoleucine + 2-Oxoglutarate <=> (S)-3-Methyl-2-oxopentanoic acid + L-Glutamate (R02199, EC 2.6.1.42). Catalysed by branched-chain amino acid aminotransferase: G7067_07805.

## Reaction sequence 8 (genes listed for only part of it)
1. Chorismate <=> Isochorismate (R01717, EC 5.4.4.2). Catalysed by menaquinone-specific isochorismate synthase: G7067_03895.
2. Isochorismate <=> 2-Succinyl-5-enolpyruvyl-6-hydroxy-3-cyclohexene-1-carboxylate. Isochorismate + 2-Oxoglutarate <=> 2-Succinyl-5-enolpyruvyl-6-hydroxy-3-cyclohexene-1-carboxylate + CO2 (R08165, EC 2.2.1.9). Catalysed by 2-succinyl-5-enolpyruvyl-6-hydroxy-3-cyclohexene-1-carboxylate synthase: menD (G7067_03860).
3. 2-Succinyl-5-enolpyruvyl-6-hydroxy-3-cyclohexene-1-carboxylate <=> (1R,6R)-6-Hydroxy-2-succinylcyclohexa-2,4-diene-1-carboxylate. Reaction R08166. No gene is listed for this step.
4. (1R,6R)-6-Hydroxy-2-succinylcyclohexa-2,4-diene-1-carboxylate <=> 2-Succinylbenzoate. Reaction R04031. No gene is listed for this step.
5. 2-Succinylbenzoate <=> 2-Succinylbenzoyl-CoA. ATP + 2-Succinylbenzoate + CoA <=> AMP + Diphosphate + 2-Succinylbenzoyl-CoA (R04030, EC 6.2.1.26). Catalysed by o-succinylbenzoate---CoA ligase: G7067_03815.
6. 2-Succinylbenzoyl-CoA <=> 1,4-Dihydroxy-2-naphthoyl-CoA. Reaction R07263. No gene is listed for this step.
7. 1,4-Dihydroxy-2-naphthoyl-CoA <=> 1,4-Dihydroxy-2-naphthoate. 1,4-Dihydroxy-2-naphthoyl-CoA + H2O <=> 1,4-Dihydroxy-2-naphthoate + CoA (R07262, EC 3.1.2.28). Catalysed by 1,4-dihydroxy-2-naphthoyl-CoA hydrolase: G7067_08330.
8. 1,4-Dihydroxy-2-naphthoate + all-trans-Polyprenyl diphosphate <=> Demethylmenaquinol. all-trans-Polyprenyl diphosphate + 1,4-Dihydroxy-2-naphthoate <=> Demethylmenaquinol + Diphosphate + CO2 (R10757, EC 2.5.1.74). Catalysed by 1,4-dihydroxy-2-naphthoate polyprenyltransferase: G7067_03820.
9. Demethylmenaquinol <=> Menaquinol. Demethylmenaquinol + S-Adenosyl-L-methionine <=> Menaquinol + S-Adenosyl-L-homocysteine (R09736, EC 2.1.1.163). Catalysed by demethylmenaquinone methyltransferase / 2-methoxy-6-polyprenyl-1,4-benzoquinol methylase: ubiE (G7067_01340).

## Reaction sequence 9 (genes listed for only part of it)
1. Acetyl-CoA + Oxaloacetate <=> Citrate. Citrate + CoA <=> Acetyl-CoA + H2O + Oxaloacetate (R00351, EC 2.3.3.1, 2.3.3.5). Catalysed by citrate synthase: G7067_11365; 2-methylcitrate synthase: G7067_11440.
2. Citrate <=> cis-Aconitate. Citrate <=> cis-Aconitate + H2O (R01325, EC 4.2.1.3). Catalysed by aconitate hydratase: acnA (G7067_09315).
3. cis-Aconitate <=> Isocitrate. Isocitrate <=> cis-Aconitate + H2O (R01900, EC 4.2.1.3). Catalysed by aconitate hydratase: acnA.
4. Isocitrate <=> Glyoxylate. Isocitrate <=> Succinate + Glyoxylate (R00479, EC 4.1.3.1). Catalysed by isocitrate/methylisocitrate lyase: G7067_10135.
5. Acetyl-CoA + Glyoxylate <=> (S)-Malate. (S)-Malate + CoA <=> Acetyl-CoA + H2O + Glyoxylate (R00472, EC 2.3.3.9). Catalysed by malate synthase: aceB (G7067_07935).
6. (S)-Malate <=> Oxaloacetate. Reaction R00342. No gene is listed for this step.

## Reaction sequence 10 (genes listed for only part of it)
1. L-Aspartate <=> 4-Phospho-L-aspartate. Reaction R00480. No gene is listed for this step.
2. 4-Phospho-L-aspartate <=> L-Aspartate 4-semialdehyde. Reaction R02291 (G7067_00730), as in step 2 of reaction sequence 6.
3. L-Aspartate 4-semialdehyde <=> L-Homoserine. L-Homoserine + NAD+ <=> L-Aspartate 4-semialdehyde + NADH + H+ (R01773, EC 1.1.1.3). Catalysed by homoserine dehydrogenase: G7067_12735. Alternatively: L-Homoserine + NADP+ <=> L-Aspartate 4-semialdehyde + NADPH + H+ (R01775, EC 1.1.1.3). Catalysed by homoserine dehydrogenase: G7067_12735.
4. L-Homoserine <=> O-Phospho-L-homoserine. ATP + L-Homoserine <=> ADP + O-Phospho-L-homoserine (R01771, EC 2.7.1.39). Catalysed by homoserine kinase: G7067_12730.
5. O-Phospho-L-homoserine <=> L-Threonine. O-Phospho-L-homoserine + H2O <=> L-Threonine + Orthophosphate (R01466, EC 4.2.3.1). Catalysed by threonine synthase: G7067_07720.

## Reaction sequence 11 (genes listed for only part of it)
1. L-Valine <=> 3-Methyl-2-oxobutanoic acid. Reaction R01214 (G7067_07805), as in step 5 of reaction sequence 7.
2. 3-Methyl-2-oxobutanoic acid <=> 2-Dehydropantoate. 5,10-Methylenetetrahydrofolate + 3-Methyl-2-oxobutanoic acid + H2O <=> Tetrahydrofolate + 2-Dehydropantoate (R01226, EC 2.1.2.11). Catalysed by 3-methyl-2-oxobutanoate hydroxymethyltransferase: panB (G7067_04230).
3. 2-Dehydropantoate <=> (R)-Pantoate. Reaction R02472. No gene is listed for this step.
4. New starting compound: L-Aspartate <=> beta-Alanine. L-Aspartate <=> beta-Alanine + CO2 (R00489, EC 4.1.1.15). Catalysed by glutamate decarboxylase: G7067_03730.
5. (R)-Pantoate + beta-Alanine <=> Pantothenate. ATP + (R)-Pantoate + beta-Alanine <=> AMP + Diphosphate + Pantothenate (R02473, EC 6.3.2.1). Catalysed by pantoate--beta-alanine ligase: G7067_04225.

## Reaction sequence 12
1. 3-Methyl-2-oxobutanoic acid + Acetyl-CoA <=> alpha-Isopropylmalate. alpha-Isopropylmalate + CoA <=> Acetyl-CoA + 3-Methyl-2-oxobutanoic acid + H2O (R01213, EC 2.3.3.13). Catalysed by 2-isopropylmalate synthase: leuA (G7067_09800).
2. alpha-Isopropylmalate <=> (2R,3S)-3-Isopropylmalate. alpha-Isopropylmalate <=> 2-Isopropylmaleate + H2O (R03968, EC 4.2.1.33). Catalysed by 3-isopropylmalate/(R)-2-methylmalate dehydratase large subunit: leuC (G7067_10305). Then: (2R,3S)-3-Isopropylmalate <=> 2-Isopropylmaleate + H2O (R04001, EC 4.2.1.33). Catalysed by 3-isopropylmalate/(R)-2-methylmalate dehydratase large subunit: leuC.
3. (2R,3S)-3-Isopropylmalate => 4-Methyl-2-oxopentanoate. (2R,3S)-3-Isopropylmalate + NAD+ <=> (2S)-2-Isopropyl-3-oxosuccinate + NADH + H+ (R04426, EC 1.1.1.85). Catalysed by 3-isopropylmalate dehydrogenase: G7067_07800. Then: 4-Methyl-2-oxopentanoate + CO2 <=> (2S)-2-Isopropyl-3-oxosuccinate (R01652). Non-enzymatic.

## Reaction sequence 13 (genes listed for only part of it)
1. Ammonia <=> L-Glutamine. ATP + L-Glutamate + Ammonia <=> ADP + Orthophosphate + L-Glutamine (R00253, EC 6.3.1.2). Catalysed by glutamine synthetase: glnA (G7067_09415), G7067_12870.
2. L-Glutamine <=> Carbamoyl phosphate. 2 ATP + L-Glutamine + HCO3- + H2O <=> 2 ADP + Orthophosphate + L-Glutamate + Carbamoyl phosphate (R00575, EC 6.3.5.5). Catalysed by carbamoyl-phosphate synthase small subunit: carA (G7067_09600).
3. Carbamoyl phosphate <=> L-Citrulline. Carbamoyl phosphate + L-Ornithine <=> Orthophosphate + L-Citrulline (R01398, EC 2.1.3.3). Catalysed by ornithine carbamoyltransferase: argF (G7067_05300).
4. L-Citrulline <=> N-(L-Arginino)succinate. Reaction R01954. No gene is listed for this step.
5. N-(L-Arginino)succinate <=> L-Arginine. N-(L-Arginino)succinate <=> Fumarate + L-Arginine (R01086, EC 4.3.2.1). Catalysed by argininosuccinate lyase: argH (G7067_05305).
6. L-Arginine <=> CO2 + Ammonia. Reaction R13308. No gene is listed for this step.

## Further reactions
- Geranylgeranyl diphosphate <=> Prephytoene diphosphate. 2 Geranylgeranyl diphosphate <=> Diphosphate + Prephytoene diphosphate (R02065, EC 2.5.1.32). Catalysed by 15-cis-phytoene synthase: G7067_09115.
- Prephytoene diphosphate <=> 15-cis-Phytoene. Prephytoene diphosphate <=> Diphosphate + 15-cis-Phytoene (R04218, EC 2.5.1.32). Catalysed by 15-cis-phytoene synthase: G7067_09115.
- Acetyl-CoA <=> Acetoacetyl-CoA. 2 Acetyl-CoA <=> CoA + Acetoacetyl-CoA (R00238, EC 2.3.1.9). Catalysed by acetyl-CoA C-acetyltransferase: G7067_01765.
- Glycolate + Oxygen <=> Glyoxylate + Hydrogen peroxide (R00475, EC 1.1.3.15). Catalysed by glycolate dehydrogenase FAD-linked subunit: G7067_08455.
- Glyoxylate + L-Glutamate <=> 2-Oxoglutarate + Glycine. Glycine + 2-Oxoglutarate <=> Glyoxylate + L-Glutamate (R00372, EC 2.6.1.-). Catalysed by 2-aminoadipate transaminase: G7067_05415.
- Glycine <=> L-Serine. 5,10-Methylenetetrahydrofolate + Glycine + H2O <=> Tetrahydrofolate + L-Serine (R00945, EC 2.1.2.1). Catalysed by glycine hydroxymethyltransferase: G7067_04335.
- Glycine <=> Ammonia. Glycine + Tetrahydrofolate + NAD+ <=> 5,10-Methylenetetrahydrofolate + Ammonia + CO2 + NADH + H+ (R01221, EC 1.4.1.27). Catalysed by glycine cleavage system P protein (glycine dehydrogenase): gcvP (G7067_12860); dihydrolipoyl dehydrogenase: lpdA (G7067_09385); glycine cleavage system T protein (aminomethyltransferase): gcvT (G7067_12855); glycine cleavage system H protein: gcvH (G7067_12850).
- 2-Methoxy-6-all-trans-polyprenyl-1,4-benzoquinol <=> 5-Methoxy-2-methyl-3-(all-trans-polyprenyl)benzene-1,4-diol. S-Adenosyl-L-methionine + 2-Methoxy-6-all-trans-polyprenyl-1,4-benzoquinol <=> S-Adenosyl-L-homocysteine + 5-Methoxy-2-methyl-3-(all-trans-polyprenyl)benzene-1,4-diol (R09737, EC 2.1.1.201). Catalysed by demethylmenaquinone methyltransferase / 2-methoxy-6-polyprenyl-1,4-benzoquinol methylase: ubiE.
- D-Fructose 6-phosphate <=> D-Mannose 6-phosphate. D-Mannose 6-phosphate <=> D-Fructose 6-phosphate (R00772, EC 5.3.1.8). Catalysed by mannose-6-phosphate isomerase: manA (G7067_04795).
- D-Mannose 1-phosphate <=> GDP-mannose. GTP + D-Mannose 1-phosphate <=> Diphosphate + GDP-mannose (R00885, EC 2.7.7.13). Catalysed by mannose-1-phosphate guanylyltransferase: G7067_03990.
- Anthraniloyl-CoA <=> 2-Methylquinolin-4-ol. Anthraniloyl-CoA + 2 Malonyl-CoA <=> 2-Methylquinolin-4-ol + 3 CO2 + 3 CoA (R12049, EC 2.3.1.-). Catalysed by acyl carrier protein: G7067_09560.
- Indoleglycerol phosphate <=> Indole. Indoleglycerol phosphate <=> Indole + D-Glyceraldehyde 3-phosphate (R02340, EC 4.2.1.20). Catalysed by tryptophan synthase beta chain: trpB (G7067_08205).
- L-Methionine <=> S-Adenosyl-L-methionine. Orthophosphate + Diphosphate + S-Adenosyl-L-methionine <=> ATP + L-Methionine + H2O (R00177, EC 2.5.1.6). Catalysed by S-adenosylmethionine synthetase: G7067_08195.
- Phosphoenolpyruvate + D-Erythrose 4-phosphate <=> 2-Dehydro-3-deoxy-D-arabino-heptonate 7-phosphate. Phosphoenolpyruvate + D-Erythrose 4-phosphate + H2O <=> 2-Dehydro-3-deoxy-D-arabino-heptonate 7-phosphate + Orthophosphate (R01826, EC 2.5.1.54). Catalysed by 3-deoxy-7-phosphoheptulonate synthase: G7067_08005.
- 2-Dehydro-3-deoxy-D-arabino-heptonate 7-phosphate <=> 3-Dehydroquinate. 2-Dehydro-3-deoxy-D-arabino-heptonate 7-phosphate <=> 3-Dehydroquinate + Orthophosphate (R03083, EC 4.2.3.4). Catalysed by 3-dehydroquinate synthase: G7067_09700.
- 3-Dehydroquinate <=> 3-Dehydroshikimate. 3-Dehydroquinate <=> 3-Dehydroshikimate + H2O (R03084, EC 4.2.1.10). Catalysed by 3-dehydroquinate dehydratase II: aroQ (G7067_12815).
- Shikimate <=> Shikimate 3-phosphate. ATP + Shikimate <=> ADP + Shikimate 3-phosphate (R02412, EC 2.7.1.71). Catalysed by shikimate kinase: G7067_09705.
- L-Serine <=> O-Acetyl-L-serine. L-Serine + Acetyl-CoA <=> O-Acetyl-L-serine + CoA (R00586, EC 2.3.1.30). Catalysed by serine O-acetyltransferase: cysE (G7067_12710).
- N-(5-Phospho-D-ribosyl)anthranilate <=> 1-(2-Carboxyphenylamino)-1-deoxy-D-ribulose 5-phosphate (R03509, EC 5.3.1.24). Catalysed by phosphoribosylanthranilate isomerase: G7067_08765; phosphoribosyl isomerase A: priA.
- 1-(2-Carboxyphenylamino)-1-deoxy-D-ribulose 5-phosphate <=> Indoleglycerol phosphate. 1-(2-Carboxyphenylamino)-1-deoxy-D-ribulose 5-phosphate <=> Indoleglycerol phosphate + CO2 + H2O (R03508, EC 4.1.1.48). Catalysed by indole-3-glycerol phosphate synthase: trpC (G7067_08280).
- Indoleglycerol phosphate <=> L-Tryptophan. L-Serine + Indoleglycerol phosphate <=> L-Tryptophan + D-Glyceraldehyde 3-phosphate + H2O (R02722, EC 4.2.1.20). Catalysed by tryptophan synthase beta chain: trpB.
- Chorismate <=> Prephenate (R01715, EC 5.4.99.5). Catalysed by chorismate mutase: G7067_03600.
- Phenylpyruvate <=> L-Phenylalanine. L-Phenylalanine + 2-Oxoglutarate <=> Phenylpyruvate + L-Glutamate (R00694, EC 2.6.1.1, 2.6.1.9). Catalysed by aspartate aminotransferase: G7067_00925; histidinol-phosphate aminotransferase: hisC, G7067_06585, G7067_11590.
- trans,trans-Farnesyl diphosphate <=> di-trans,poly-cis-Undecaprenyl diphosphate. trans,trans-Farnesyl diphosphate + 8 Isopentenyl diphosphate <=> di-trans,poly-cis-Undecaprenyl diphosphate + 8 Diphosphate (R06447, EC 2.5.1.31). Catalysed by undecaprenyl diphosphate synthase: G7067_09145.
- Acyl-carrier protein + Malonyl-CoA <=> Malonyl-[acyl-carrier protein]. Malonyl-CoA + Acyl-carrier protein <=> CoA + Malonyl-[acyl-carrier protein] (R01626, EC 2.3.1.39). Catalysed by [acyl-carrier-protein] S-malonyltransferase: G7067_09550.

The pathway described above: Biosynthesis of secondary metabolites - Leucobacter insecticola
KEGG pathway lins01110
Class: Pathway map
